Pyrimidine synthesis in Oscillibacter nov ERR1022355
Subsystem of AGORA2 Oscillibacter nov ERR1022355, a genome-scale metabolic model of Oscillibacter nov ERR1022355, version 2.01. It holds 23 reactions and 19 genes.
Reactions are grouped by the subsystem they have in other AGORA2 strains.

1. Carbamoyl-Phosphate Synthase (Glutamine-Hydrolysing) (CBPS), EC 6.3.5.5
   2 ATP + L-glutamine + Water + Bicarbonate → 2 ADP + Carbamoyl phosphate + L-glutamate + 2 proton + hydrogenphosphate  (cytoplasm)
   Genes: ERR1022355.contigs.RAST.CDS.1878 and ERR1022355.contigs.RAST.CDS.1877

2. aspartate carbamoyltransferase (ASPCT), EC 2.1.3.2
   L-aspartate + Carbamoyl phosphate → N-Carbamoyl-L-aspartate + proton + hydrogenphosphate  (cytoplasm)
   Genes: ERR1022355.contigs.RAST.CDS.1460 or ERR1022355.contigs.RAST.CDS.1459

3. Dihydroorotase (DHORTS), EC 3.5.2.3
   (S)-dihydroorotate + Water ⇌ N-Carbamoyl-L-aspartate + proton  (cytoplasm)
   Genes: ERR1022355.contigs.RAST.CDS.1467

4. CTP Synthase (Glutamine) (CTPS2), EC 6.3.4.2
   ATP + L-glutamine + Water + UTP → ADP + CTP + L-glutamate + 2 proton + hydrogenphosphate  (cytoplasm)
   Genes: ERR1022355.contigs.RAST.CDS.1393

5. dihydoorotic acid dehydrogenase (quinone8) (DHORD2), EC 1.3.5.2
   (S)-dihydroorotate + Ubiquinone-8 → Orotate + Ubiquinol-8  (cytoplasm)
   Genes: ERR1022355.contigs.RAST.CDS.1465 and ERR1022355.contigs.RAST.CDS.1466

6. Orotidine-5-phosphate pyrophosphate phosphoribosyltransferase (OROTPT), EC 2.4.2.10
   Orotate + 5-Phospho-alpha-D-ribose 1-diphosphate → Orotidine 5-phosphate + Diphosphate  (cytoplasm)
   Genes: ERR1022355.contigs.RAST.CDS.1462

7. Orotidine-5-Phosphate Decarboxylase (OMPDC), EC 4.1.1.23
   proton + Orotidine 5-phosphate → Carbon dioxide + UMP  (cytoplasm)
   Genes: ERR1022355.contigs.RAST.CDS.1464

8. dihydroorotic acid (menaquinone-8) (DHORD5), EC 1.3.5.2
   (S)-dihydroorotate + Menaquinone 8 → Menaquinol 8 + Orotate  (cytoplasm)
   Genes: ERR1022355.contigs.RAST.CDS.1465 and ERR1022355.contigs.RAST.CDS.1466

9. Uridine Kinase (ATP:Uridine) (URIK1), EC 2.7.1.213, 2.7.1.48
   ATP + Uridine → ADP + proton + UMP  (cytoplasm)
   Genes: ERR1022355.contigs.RAST.CDS.470 or ERR1022355.contigs.RAST.CDS.71

10. cytidine kinase (dCTP:Cytidine) (URIK10), EC 2.7.1.48
   Cytidine + dCTP → CMP + dCDP + proton  (cytoplasm)
   Genes: ERR1022355.contigs.RAST.CDS.470

11. cytidine kinase (dUTP:Cytidine) (URIK11), EC 2.7.1.48
   Cytidine + dUTP → CMP + dUDP + proton  (cytoplasm)
   Genes: ERR1022355.contigs.RAST.CDS.470

12. cytidine kinase (dATP:Cytidine) (URIK12), EC 2.7.1.48
   Cytidine + dATP → CMP + dADP + proton  (cytoplasm)
   Genes: ERR1022355.contigs.RAST.CDS.470

13. cytidine kinase (dGTP:Cytidine) (URIK13), EC 2.7.1.48
   Cytidine + dGTP → CMP + dGDP + proton  (cytoplasm)
   Genes: ERR1022355.contigs.RAST.CDS.470

14. cytidine kinase (dTTP:Cytidine) (URIK14), EC 2.7.1.48
   Cytidine + dTTP → CMP + dTDP + proton  (cytoplasm)
   Genes: ERR1022355.contigs.RAST.CDS.470

15. uridine kinase (GTP:Uridine) (URIK2), EC 2.7.1.48
   GTP + Uridine → GDP + proton + UMP  (cytoplasm)
   Genes: ERR1022355.contigs.RAST.CDS.470 or ERR1022355.contigs.RAST.CDS.71

16. uridine kinase (ITP:Uridine) (URIK3), EC 2.7.1.48
   ITP(3-) + Uridine → proton + IDP(3-) + UMP  (cytoplasm)
   Genes: ERR1022355.contigs.RAST.CDS.470 or ERR1022355.contigs.RAST.CDS.71

17. uridine kinase (UTP:Uridine) (URIK4), EC 2.7.1.48
   Uridine + UTP → proton + UDP + UMP  (cytoplasm)
   Genes: ERR1022355.contigs.RAST.CDS.470

18. uridine kinase (dCTP:Uridine) (URIK5), EC 2.7.1.48
   dCTP + Uridine → dCDP + proton + UMP  (cytoplasm)
   Genes: ERR1022355.contigs.RAST.CDS.470

19. uridine kinase (dUTP:Uridine) (URIK6), EC 2.7.1.48
   dUTP + Uridine → dUDP + proton + UMP  (cytoplasm)
   Genes: ERR1022355.contigs.RAST.CDS.470

20. uridine kinase (dATP:Uridine) (URIK7), EC 2.7.1.48
   dATP + Uridine → dADP + proton + UMP  (cytoplasm)
   Genes: ERR1022355.contigs.RAST.CDS.470

21. uridine kinase (dGTP:Uridine) (URIK8), EC 2.7.1.48
   dGTP + Uridine → dGDP + proton + UMP  (cytoplasm)
   Genes: ERR1022355.contigs.RAST.CDS.470

22. uridine kinase (dTTP:Uridine) (URIK9), EC 2.7.1.48
   dTTP + Uridine → dTDP + proton + UMP  (cytoplasm)
   Genes: ERR1022355.contigs.RAST.CDS.470

23. yUMP synthetase (YUMPS), EC 4.2.1.70
   alpha-D-Ribose 5-phosphate + uracil ⇌ Water + Pseudouridine 5-phosphate  (cytoplasm)
   Genes: (ERR1022355.contigs.RAST.CDS.562 and ERR1022355.contigs.RAST.CDS.3114) or (ERR1022355.contigs.RAST.CDS.181 and (ERR1022355.contigs.RAST.CDS.1850 or ERR1022355.contigs.RAST.CDS.1507) and ERR1022355.contigs.RAST.CDS.1671 and unknown gene and ERR1022355.contigs.RAST.CDS.2804 and unknown gene)